Biosynthesis of amino acids - Levilactobacillus brevis ATCC 367
KEGG pathway lbr01230
Organism: Levilactobacillus brevis ATCC 367 (Prokaryotes > Bacteria > Bacilli > Levilactobacillus)
Projected from a reference pathway through KEGG orthologs, so not all of it need apply to this organism.
Class: Pathway map

This map presents a modular architecture of the biosynthesis pathways of twenty amino acids, which may be viewed as consisting of the core part and its extensions. The core part is the KEGG module for conversion of three-carbon compounds from glyceraldehyde-3P to pyruvate, together with the pathways around serine and glycine. This KEGG module is the most conserved one in the KEGG MODULE database and is found in almost all the completely sequenced genomes. The extensions are the pathways containing the reaction modules RM001, RM033, RM032, and RM002 for biosynthesis of branched-chain amino acids (left) and basic amino acids (bottom), and the pathways for biosynthesis of histidine and aromatic amino acids (top right). It is interesting to note that the so-called essential amino acids that cannot be synthesized in human and other organisms generally appear in these extensions. Furthermore, the bottom extension of basic amino acids appears to be most divergent containing multiple pathways for lysine biosynthesis and multiple gene sets for arginine biosynthesis.

Glycolysis, core module involving three-carbon compounds (module M00002, complete in this genome)
Step 1: Glycerone phosphate <=> D-Glyceraldehyde 3-phosphate. D-Glyceraldehyde 3-phosphate <=> Glycerone phosphate (R01015, EC 5.3.1.1). Catalysed by triosephosphate isomerase (TIM): LVIS_0663.
Step 2: D-Glyceraldehyde 3-phosphate <=> 3-Phospho-D-glyceroyl phosphate. D-Glyceraldehyde 3-phosphate + Orthophosphate + NAD+ <=> 3-Phospho-D-glyceroyl phosphate + NADH + H+ (R01061, EC 1.2.1.12). Catalysed by glyceraldehyde 3-phosphate dehydrogenase (phosphorylating): LVIS_0661.
Step 3: 3-Phospho-D-glyceroyl phosphate <=> 3-Phospho-D-glycerate. ATP + 3-Phospho-D-glycerate <=> ADP + 3-Phospho-D-glyceroyl phosphate (R01512, EC 2.7.2.3). Catalysed by phosphoglycerate kinase: LVIS_0662.
Step 4: 3-Phospho-D-glycerate <=> 2-Phospho-D-glycerate. 2-Phospho-D-glycerate <=> 3-Phospho-D-glycerate (R01518, EC 5.4.2.11). Catalysed by 2,3-bisphosphoglycerate-dependent phosphoglycerate mutase: LVIS_0570, LVIS_2042.
Step 5: 2-Phospho-D-glycerate <=> Phosphoenolpyruvate. 2-Phospho-D-glycerate <=> Phosphoenolpyruvate + H2O (R00658, EC 4.2.1.11). Catalysed by enolase 1/2/3: LVIS_0664.
Step 6: Phosphoenolpyruvate => Pyruvate. ATP + Pyruvate <=> ADP + Phosphoenolpyruvate (R00200, EC 2.7.1.40). Catalysed by pyruvate kinase: LVIS_0765.

Pentose phosphate pathway, non-oxidative phase, fructose-6P => ribose-5P (module M00007, complete in this genome)
Step 1: D-Fructose 6-phosphate + D-Glyceraldehyde 3-phosphate <=> D-Erythrose 4-phosphate + D-Xylulose 5-phosphate (R01067, EC 2.2.1.1). Catalysed by transketolase: LVIS_1420.
Step 2: D-Erythrose 4-phosphate + D-Fructose 6-phosphate <=> Sedoheptulose 7-phosphate + D-Glyceraldehyde 3-phosphate. Sedoheptulose 7-phosphate + D-Glyceraldehyde 3-phosphate <=> D-Erythrose 4-phosphate + D-Fructose 6-phosphate (R08575, EC 2.2.1.2). Catalysed by transaldolase: LVIS_0764.
Step 3: Sedoheptulose 7-phosphate + D-Glyceraldehyde 3-phosphate <=> D-Ribose 5-phosphate + D-Xylulose 5-phosphate (R01641, EC 2.2.1.1). Catalysed by transketolase: LVIS_1420.
Step 4: D-Xylulose 5-phosphate <=> D-Ribulose 5-phosphate. D-Ribulose 5-phosphate <=> D-Xylulose 5-phosphate (R01529, EC 5.1.3.1). Catalysed by ribulose-phosphate 3-epimerase: LVIS_0960.
Step 5: D-Ribulose 5-phosphate <=> D-Ribose 5-phosphate. D-Ribose 5-phosphate <=> D-Ribulose 5-phosphate (R01056, EC 5.3.1.6). Catalysed by ribose 5-phosphate isomerase A: LVIS_0574.

Pentose phosphate pathway, archaea, fructose-6P => ribose-5P (module M00580, complete in this genome)
Step 1: D-Fructose 6-phosphate <=> D-arabino-Hex-3-ulose 6-phosphate. D-arabino-Hex-3-ulose 6-phosphate <=> D-Fructose 6-phosphate (R05339, EC 5.3.1.27). Catalysed by 6-phospho-3-hexuloisomerase: LVIS_0443.
Step 2: D-arabino-Hex-3-ulose 6-phosphate <=> D-Ribulose 5-phosphate. D-Ribulose 5-phosphate + Formaldehyde <=> D-arabino-Hex-3-ulose 6-phosphate (R05338, EC 4.1.2.43). Catalysed by 3-hexulose-6-phosphate synthase: LVIS_0442.
Step 3: D-Ribulose 5-phosphate <=> D-Ribose 5-phosphate. Reaction R01056 (LVIS_0574), as in step 5 of module M00007.

Cysteine biosynthesis, methionine => cysteine (module M00609, partly present)
Step 1: L-Methionine => S-Adenosyl-L-methionine. Orthophosphate + Diphosphate + S-Adenosyl-L-methionine <=> ATP + L-Methionine + H2O (R00177, EC 2.5.1.6). Catalysed by S-adenosylmethionine synthetase: LVIS_1523.
Step 2: S-Adenosyl-L-methionine => S-Adenosyl-L-homocysteine. Reaction R10404. No gene is listed for this step.
Step 3: S-Adenosyl-L-homocysteine => S-Ribosyl-L-homocysteine. S-Adenosyl-L-homocysteine + H2O <=> S-Ribosyl-L-homocysteine + Adenine (R00194, EC 3.2.2.9). Catalysed by adenosylhomocysteine nucleosidase: LVIS_1437.
Step 4: S-Ribosyl-L-homocysteine => L-Homocysteine. S-Ribosyl-L-homocysteine <=> (S)-4,5-Dihydroxypentane-2,3-dione + L-Homocysteine (R01291, EC 4.4.1.21). Catalysed by S-ribosylhomocysteine lyase: LVIS_0340.
Step 5: L-Homocysteine => L-Cystathionine. Reaction R10305. No gene is listed for this step.
Step 6: L-Cystathionine => L-Cysteine. Reaction R01001. No gene is listed for this step.

Further reactions
Pyruvate => (S)-2-Acetolactate. (S)-2-Acetolactate + CO2 <=> 2 Pyruvate (R00226, EC 2.2.1.6). Catalysed by acetolactate synthase I/II/III large subunit: LVIS_0491.
2-Oxobutanoate => (S)-2-Aceto-2-hydroxybutanoate. Pyruvate + 2-Oxobutanoate <=> (S)-2-Aceto-2-hydroxybutanoate + CO2 (R08648, EC 2.2.1.6). Catalysed by acetolactate synthase I/II/III large subunit: LVIS_0491.
N-Succinyl-LL-2,6-diaminoheptanedioate => LL-2,6-Diaminoheptanedioate. N-Succinyl-LL-2,6-diaminoheptanedioate + H2O <=> Succinate + LL-2,6-Diaminoheptanedioate (R02734, EC 3.5.1.18). Catalysed by succinyl-diaminopimelate desuccinylase: LVIS_0192, LVIS_0253, LVIS_0864, LVIS_2032, LVIS_2269.
L-Homoserine => O-Phospho-L-homoserine. ATP + L-Homoserine <=> ADP + O-Phospho-L-homoserine (R01771, EC 2.7.1.39). Catalysed by homoserine kinase: LVIS_0548.
L-Cystathionine => L-Homocysteine. L-Cystathionine + H2O <=> L-Homocysteine + Ammonia + Pyruvate (R01286, EC 4.4.1.13). Catalysed by cysteine-S-conjugate beta-lyase: LVIS_0300.
Carbamoyl phosphate + L-Ornithine => L-Citrulline. Carbamoyl phosphate + L-Ornithine <=> Orthophosphate + L-Citrulline (R01398, EC 2.1.3.3). Catalysed by ornithine carbamoyltransferase: LVIS_2026.
(S)-1-Pyrroline-5-carboxylate => L-Proline. L-Proline + NADP+ <=> (S)-1-Pyrroline-5-carboxylate + NADPH + H+ (R01251, EC 1.5.1.2). Catalysed by pyrroline-5-carboxylate reductase: LVIS_0538.
D-Ribose 5-phosphate => 5-Phospho-alpha-D-ribose 1-diphosphate. ATP + D-Ribose 5-phosphate <=> AMP + 5-Phospho-alpha-D-ribose 1-diphosphate (R01049, EC 2.7.6.1). Catalysed by ribose-phosphate pyrophosphokinase: LVIS_0476, LVIS_1430.
L-Aspartate => L-Asparagine. ATP + L-Aspartate + Ammonia <=> AMP + Diphosphate + L-Asparagine (R00483, EC 6.3.1.1). Catalysed by aspartate--ammonia ligase: LVIS_1649.
L-Aspartate => L-Asparagine. ATP + L-Aspartate + L-Glutamine + H2O <=> AMP + Diphosphate + L-Asparagine + L-Glutamate (R00578, EC 6.3.5.4). Catalysed by asparagine synthase (glutamine-hydrolysing): LVIS_1501.
L-Glutamate => L-Glutamine. ATP + L-Glutamate + Ammonia <=> ADP + Orthophosphate + L-Glutamine (R00253, EC 6.3.1.2). Catalysed by glutamine synthetase: LVIS_0990.
Glycine <=> L-Serine. 5,10-Methylenetetrahydrofolate + Glycine + H2O <=> Tetrahydrofolate + L-Serine (R00945, EC 2.1.2.1). Catalysed by glycine hydroxymethyltransferase: LVIS_1287.
(S)-1-Pyrroline-5-carboxylate => L-Proline. L-Proline + NAD+ <=> (S)-1-Pyrroline-5-carboxylate + NADH + H+ (R01248, EC 1.5.1.2). Catalysed by pyrroline-5-carboxylate reductase: LVIS_0538.

Modules complete in this genome
Glycolysis, core module involving three-carbon compounds (M00002)
PRPP biosynthesis, ribose-5P => PRPP (M00005)
Pentose phosphate pathway, non-oxidative phase, fructose-6P => ribose-5P (M00007)
Pentose phosphate pathway, archaea, fructose-6P => ribose-5P (M00580)
